Gut microbiome atlas model msp_0906: Terpenoid backbone biosynthesis
Organism: [Clostridium] sp. 2789STDY5834924 (metagenomic species pangenome msp_0906)
16 reactions.
The model file names no subsystems; reactions are grouped by the subsystem or pathway that their identifiers have in BiGG, VMH, KEGG or MetaCyc, so a group may be only a fragment of its pathway.

1. (R)-Mevalonate:NAD+ oxidoreductase (CoA-acetylating), EC 1.1.1.88
   2 NAD + CoA + Mevalonic acid <=> 2 NADH + 2 H+ + HMG-CoA  (cytosol)

2. ATP:(R)-5-phosphomevalonate phosphotransferase, EC 2.7.4.2
   ATP + 5-phosphomevalonate <=> ADP + 5-diphosphomevalonate  (cytosol)

3. ATP:(R)-5-diphosphomevalonate carboxy-lyase (dehydrating), EC 4.1.1.33
   ATP + 5-diphosphomevalonate => ADP + Phosphate + CO2 + Isopentenyldiphosphate  (cytosol)

4. Isopentenyl-diphosphate delta3-delta2-isomerase, EC 5.3.3.2
   Isopentenyldiphosphate <=> DMAPP  (cytosol)

5. Dimethylallyl-diphosphate:isopentenyl-diphosphate, EC 2.5.1.1, 2.5.1.10, 2.5.1.29
   Isopentenyldiphosphate + DMAPP => PPi + Geranyldiphosphate  (cytosol)

6. Geranyl-diphosphate:isopentenyl-diphosphate geranyltrans-transferase, EC 2.5.1.1, 2.5.1.10, 2.5.1.29
   Isopentenyldiphosphate + Geranyldiphosphate => PPi + Farnesyldiphosphate  (cytosol)

7. trans,trans-Farnesyl-diphosphate:isopentenyl-diphosphate, EC 2.5.1.29
   Isopentenyldiphosphate + Farnesyldiphosphate => PPi + Geranylgeranyl diphosphate  (cytosol)

8. decaprenyl synthase, EC 2.5.1.91
   7 Isopentenyldiphosphate + Farnesyldiphosphate => 7 PPi + all trans Decaprenyl diphosphate  (cytosol)

9. di-trans,poly-cis-Decaprenyl-diphosphate:isopentenyl-diphosphate, EC 2.5.1.31
   7 Isopentenyldiphosphate + trans,trans,cis-Geranylgeranyl diphosphate => 7 PPi + Bactoprenyl diphosphate  (cytosol)

10. CTP: 2-C-Methyl-D-erythritol 4-phosphate cytidylyltransferase, EC 2.7.7.60
   CTP + 2-C-methyl-D-erythritol4-phosphate <=> PPi + 4--cytidine5-diphospho-2-C-methyl-D-erythritol  (cytosol)

11. ATP: 4-(Cytidine 5'-diphospho)-2-C-methyl-D-erythritol, EC 2.7.1.148
   ATP + 4--cytidine5-diphospho-2-C-methyl-D-erythritol <=> ADP + 2-phospho-4--cytidine5-diphospho-2-C-methyl-D-erythritol  (cytosol)

12. 2-Phospho-4-(cytidine 5'-diphospho)-2-C-methyl-D-erythritol, EC 4.6.1.12
   CMP + 2-C-methyl-D-erythritol2-4-cyclodiphosphate => 2-phospho-4--cytidine5-diphospho-2-C-methyl-D-erythritol  (cytosol)

13. 1-Deoxy-D-xylulose-5-phosphate isomeroreductase, EC 1.1.1.267
   NADP + 2-C-methyl-D-erythritol4-phosphate <=> NADPH + H+ + 1-deoxy-D-xylulose5-phosphate  (cytosol)

14. (E)-4-hydroxy-3-methylbut-2-en-1-yl-diphosphate:oxidized ferredoxinoxidoreductase (hydrating), EC 1.17.7.1
   2-C-methyl-D-erythritol2-4-cyclodiphosphate + 2 Reducedferredoxin <=> H2O + 1-Hydroxy-2-methyl-2-butenyl 4-diphosphate + 2 Oxidizedferredoxin  (cytosol)

15. isopentenyl-diphosphate:NAD(P)+ oxidoreductase, EC 1.17.1.2
   NADPH + H+ + 1-Hydroxy-2-methyl-2-butenyl 4-diphosphate => H2O + NADP + Isopentenyldiphosphate  (cytosol)

16. 1-hydroxy-2-methyl-2-(E)-butenyl 4-diphosphate reductase (dmpp), EC 1.17.1.2
   NADH + H+ + 1-Hydroxy-2-methyl-2-butenyl 4-diphosphate => H2O + NAD + DMAPP  (cytosol)